AGORA2 Enterococcus faecalis TUSoD Ef11, a genome-scale metabolic model of Enterococcus faecalis TUSoD Ef11: subsystems with one or two reactions

- L-3-Cyanoalanine + 2 H+ <-> 3-Aminopropiononitrile + CO2 in the cytosol. 3-cyano-L-alanine carboxy-lyase (3-aminopropiononitrile-forming), encoded by WP_002388895.1.
- (Z)-Phenylacetaldehyde oxime <-> Benzyl cyanide + H2O in the cytosol. (Z)-phenylacetaldehyde-oxime hydro-lyase, encoded by WP_002388905.1 or HMPREF0347_RS10855.
Subsystem: Cyanoamino acid metabolism

- 3-hydroxypropanoyl-CoA(4-) <-> H2O + acryloyl-CoA(4-) in the cytosol. 3-Hydroxypropionyl-CoA hydro-lyase, encoded by WP_002357164.1.
Subsystem: Carbon fixation pathways in prokaryotes

- 4-nitrophenyl phosphate(2-) + H2O -> H+ + phosphate + 4-Hydroxynitrobenzene, p-Nitrophenol in the cytosol. 4-Nitrophenyl phosphate phosphohydrolase (EC 3.1.3.1, 3.1.3.2, 3.1.3.41), encoded by WP_002365280.1 or HMPREF0347_RS11345.
- Benzaldehyde cyanohydrin <-> Benzaldehyde + hydrogen cyanide in the cytosol. Mandelonitrile benzaldehyde-lyase, encoded by WP_002354907.1.
Subsystem: Aminobenzoate degradation

- Acetyl-CoA + Pseudotropine <-> Acetylpseudotropine + CoA in the cytosol. acetyl-CoA:pseudotropine O-acetyltransferase, encoded by HMPREF0347_RS16115.
- Acyl coenzyme A + Pseudotropine <-> CoA + H+ + O-Acylpseudotropine in the cytosol. acyl-CoA:pseudotropine O-acyltransferase, encoded by HMPREF0347_RS16115.
Subsystem: Tropane, piperidine and pyridine alkaloid biosynthesis

- Biuret + H2O <-> Allophanate + Ammonium in the cytosol. biuret amidohydrolase, encoded by WP_002354981.1 or HMPREF0347_RS18055 or WP_002389420.1 or HMPREF0347_RS17785.
- Biuret + H2O + H+ <-> CO2 + Ammonium + Urea in the cytosol. Biuret amidohydrolase, encoded by WP_002354981.1 or HMPREF0347_RS18055 or WP_002389420.1 or HMPREF0347_RS17785.
Subsystem: Atrazine degradation

- (3S)-Citryl-CoA <-> Acetyl-CoA + H+ + Oxaloacetate in the cytosol. (3S)-citryl-CoA oxaloacetate-lyase (acetyl-CoA-forming), encoded by WP_002389176.1.
- 2-Oxobutanoate + CO2 <-> H+ + Methyloxaloacetate in the cytosol. methyloxaloacetate carboxy-lyase (2-oxobutanoate-forming), encoded by WP_002355778.1 or HMPREF0347_RS10605.
Subsystem: C5-branched dibasic acid metabolism

- trans-caffeate + H+ <-> 3,4-Dihydroxystyrene + CO2 in the cytosol. Caffeate carboxy-lyase, encoded by WP_002388895.1.
Subsystem: Caffeine metabolism

- 4-Methylmuconolactone <-> 3-Methylmuconolactone in the cytosol. 4-Carboxymethyl-4-methylbut-2-en-1,4-olide methylmutase, encoded by WP_002365766.1.
Subsystem: Toluene degradation

- 2,3-Dimethylmalate <-> Propionate + Pyruvate in the cytosol. 2,3-Dimethylmalate pyruvate-lyase, encoded by WP_002361188.1.
Subsystem: Nicotine degradation

- (4R,5S)-4,5,6-trihydroxy-2,3-dioxohexanoate + H2O -> CO2 + L-lyxonate in the cytosol. 2, 3-Dioxo-L-Gulonate Decarboxylase (L-Lyxonate-Forming) (EC 4.1.1.-), encoded by WP_002388895.1.
- (4R,5S)-4,5,6-trihydroxy-2,3-dioxohexanoate + H2O -> CO2 + L-xylonate in the cytosol. 2, 3-Dioxo-L-Gulonate Decarboxylase (L-Xylonate-Forming) (EC 4.1.1.-), encoded by WP_002388895.1.
Subsystem: Vitamin C metabolism

- Glycodeoxycholic Acid + H2O -> deoxycholic acid + Glycine + H+ in the extracellular space. Glycodeoxycholate hydrolysis by bile salt hydrolase (EC 3.5.1.24), encoded by WP_025187662.1 or WP_002392536.1 or WP_002365033.1 or WP_002366997.1 or WP_002357562.1.
- H2O + Taurodeoxycholic acid -> deoxycholic acid + Taurine in the extracellular space. Taurodeoxycholate hydrolysis by bile salt hydrolase (EC 3.5.1.24), encoded by WP_002366997.1 or WP_002365033.1 or WP_002357562.1 or WP_025187662.1 or WP_002392536.1.
Subsystem: Bile acid metabolism

- Geranyl diphosphate + H2O <-> (3R)-Linalool + Diphosphate in the cytosol. geranyl-diphosphate diphosphate-lyase [(3R)-linalool-forming], encoded by WP_002388858.1 or HMPREF0347_RS10425.
- H2O + NAD+ + trans-Citral <-> Geranic acid + 2 H+ + NADH in the cytosol. geranial:NAD+ oxidoreductase, encoded by WP_002381968.1 or HMPREF0347_RS09160.
Subsystem: Geraniol degradation

- L-Glutamyl-tRNA(Glu) + H+ + NADPH -> L-Glutamate 1-semialdehyde + NADP+ + tRNA (Glu) in the cytosol. glutamyl-tRNA reductase (EC 1.2.1.70), no gene assigned.
- ATP + L-glutamate + tRNA (Glu) -> AMP + L-Glutamyl-tRNA(Glu) + Diphosphate in the cytosol. Glutamyl-tRNA synthetase (EC 6.1.1.17), encoded by HMPREF0347_RS21780.
Subsystem: tRNA Charging

- GTP + H2O -> 7,8-dihydroneopterin 3-triphosphate(4-) + Formate + H+ in the cytosol. GTP Cyclohydrolase I (EC 3.5.4.16), encoded by 553209.3.469_1.peg.
Subsystem: Tetrahydrobiopterin metabolism

- 2-Hydroxy-3-carboxy-6-oxo-7-methylocta-2,4-dienoate + H+ <-> 2-Hydroxy-6-oxo-7-methylocta-2,4-dienoate + CO2 in the cytosol. 2-Hydroxy-3-carboxy-6-oxo-7-methylocta-2,4-dienoate carboxy-lyase, encoded by WP_002388895.1.
Subsystem: Xylene degradation

- gibberellin A1(1-) + H2O -> GA2 + D-Galactose in the cytosol. Beta-Galactosidase (EC 3.2.1.23), encoded by WP_002389301.1 or HMPREF0347_RS15435.
Subsystem: Glycosphingolipid metabolism

- H2O + Isochorismate -> 2,3-Dihydro-2,3-dihydroxybenzoate + Pyruvate in the cytosol. isochorismatase (EC 3.3.2.1), encoded by WP_002389413.1 or WP_002355386.1 or HMPREF0347_RS17900 or HMPREF0347_RS17480.
Subsystem: Biosynthesis of siderophore group nonribosomal peptides

- CTP + 3-Deoxy-D-manno-2-octulosonate -> CMP-3-deoxy-D-manno-octulosonate + Diphosphate in the cytosol. 3-deoxy-manno-octulosonate cytidylyltransferase (EC 2.7.7.38), encoded by WP_002359680.1 or HMPREF0347_RS13095.
- dTDP-4-dehydro-6-deoxy-L-mannose(2-) + H+ + NADPH <-> dTDP-L-rhamnose + NADP+ in the cytosol. dTDP-4-dehydrorhamnose reductase, reversible (EC 1.1.1.133), encoded by HMPREF0347_RS14275 or HMPREF0347_RS14275.
Subsystem: Lipopolysaccharide biosynthesis

- Protein serine <-> [Protein]-D-serine in the cytosol. [Protein]-L-serine epimerase, encoded by WP_002388806.1 or HMPREF0347_RS09440.
- ATP + Protein histidine -> ADP + H+ + Protein N-pros-phosphohistidine in the cytosol. ATP:protein-L-histidine N(pi)-phosphotransferase, encoded by WP_002357064.1 or HMPREF0347_RS14990.
Subsystem: Histone phosphorylation

- cis-2-Methyl-5-isopropylhexa-2,5-dienal + H2O + NAD+ <-> cis-2-Methyl-5-isopropylhexa-2,5-dienoic acid + 2 H+ + NADH in the cytosol. cis-2-Methyl-5-isopropylhexa-2,5-dienal dehydrogenase, encoded by WP_002381968.1 or HMPREF0347_RS09160.
- H2O + NAD+ + trans-2-Methyl-5-isopropylhexa-2,5-dienal <-> 2 H+ + NADH + trans-2-Methyl-5-isopropylhexa-2,5-dienoic acid in the cytosol. trans-2-Methyl-5-isopropylhexa-2,5-dienal dehydrogenase, encoded by WP_002381968.1 or HMPREF0347_RS09160.
Subsystem: Limonene and pinene degradation

- H2O + N-Methyl-2-oxoglutaramate <-> 2-Oxoglutarate + methylammonium in the cytosol. N-Methyl-2-oxoglutaramate methylamidohydrolase, encoded by WP_002372831.1 or WP_002389625.1 or WP_002389719.1.
Subsystem: Primary amine metabolism

- Acetaldehyde + CO2 -> H+ + 3-oxopropanoate in the cytosol. 3-oxopropanoate synthase (EC 4.1.1.-), encoded by WP_002388895.1.
Subsystem: Chloroalkane and chloroalkene degradation

- H+ + Oxaloacetate -> CO2 + Pyruvate in the cytosol. Oxaloacetate Decarboxylase (EC 1.1.1.38, 1.1.1.40, 4.1.1.-, 4.1.1.3), encoded by HMPREF0347_RS22080 or HMPREF0347_RS22040 or HMPREF0347_RS22045 or HMPREF0347_RS22085 or (HMPREF0347_RS10605 or WP_002355778.1).
- ATP + D-glycerate -> 3-Phospho-D-glycerate + ADP + H+ in the cytosol. ATP:(R)-Glycerate 3-Phosphotransferase Ec:2.7.1.31, encoded by WP_002356517.1 or HMPREF0347_RS12565.
Subsystem: Unassigned

- H2O + Diphosphate -> H+ + 2 phosphate in the cytosol. Inorganic Diphosphatase (EC 3.6.1.1), encoded by WP_002389230.1 or HMPREF0347_RS16355.
Subsystem: Oxidative phosphorylation

- ATP + Lipoate <-> lipoyl-AMP(1-) + Diphosphate in the cytosol. RE1944 (EC 2.3.1.65), encoded by HMPREF0347_RS19730 or HMPREF0347_RS12115.
Subsystem: Lipoate metabolism

- H2O + Hypotaurine + NAD+ <-> H+ + NADH + Taurine in the cytosol. Hypotaurine:NAD+ Oxidoreductase, encoded by WP_002381009.1.
- L-arginine + Taurine <-> Ornithine + Taurocyamine in the cytosol. L-arginine:taurine amidinotransferase, encoded by HMPREF0347_RS18845.
Subsystem: Taurine and hypotaurine metabolism

- N-[(R)-pantothenoyl]-L-cysteinate + ATP <-> N-((R)-4-Phosphopantothenoyl)-L-cysteine + ADP + H+ in the cytosol. ATP:Pantothenate 4-Phosphotransferase (EC 2.7.1.33), encoded by HMPREF0347_RS21300.
Subsystem: CoA catabolism

- NAD+ + 5beta-cholestane-3alpha,7alpha,26-triol <-> H+ + NADH + 3alpha,7alpha-dihydroxy-5beta-cholestan-26-al in the cytosol. Alcohol Dehydrogenase Bile Acid Biosynthesis, encoded by HMPREF0347_RS16245 or WP_002363992.1 or WP_002354901.1 or HMPREF0347_RS10620.
Subsystem: Bile acid synthesis